A KEGG organism pathway
Organism: Methanobacterium sp. ERen5 (Prokaryotes > Archaea > Methanobacteriota > Methanobacterium)
Genes are placed on KEGG's reference pathway by orthology. The organism may not use every step.

## Reaction sequence 1
1) Pyruvate => (S)-2-Acetolactate. (S)-2-Acetolactate + CO2 <=> 2 Pyruvate (R00226, EC 2.2.1.6). Catalysed by acetolactate synthase I/II/III large subunit: NKF70_03860; acetolactate synthase I/III small subunit: ilvN (NKF70_06595).
2) (S)-2-Acetolactate <=> 3-Hydroxy-3-methyl-2-oxobutanoic acid (R05071, EC 1.1.1.86). Catalysed by ketol-acid reductoisomerase: ilvC (NKF70_06590).
3) 3-Hydroxy-3-methyl-2-oxobutanoic acid <=> (R)-2,3-Dihydroxy-3-methylbutanoate. (R)-2,3-Dihydroxy-3-methylbutanoate + NADP+ <=> 3-Hydroxy-3-methyl-2-oxobutanoic acid + NADPH + H+ (R04440, EC 1.1.1.86). Catalysed by ketol-acid reductoisomerase: ilvC.
  Alternative to steps 2-3: (S)-2-Acetolactate => (R)-2,3-Dihydroxy-3-methylbutanoate. (R)-2,3-Dihydroxy-3-methylbutanoate + NADP+ <=> (S)-2-Acetolactate + NADPH + H+ (R04439, EC 1.1.1.86). Catalysed by ketol-acid reductoisomerase: ilvC.
4) (R)-2,3-Dihydroxy-3-methylbutanoate => 3-Methyl-2-oxobutanoic acid. (R)-2,3-Dihydroxy-3-methylbutanoate <=> 3-Methyl-2-oxobutanoic acid + H2O (R04441, EC 4.2.1.9). Catalysed by dihydroxy-acid dehydratase: ilvD (NKF70_06625).
5) 3-Methyl-2-oxobutanoic acid => L-Valine. L-Valine + 2-Oxoglutarate <=> 3-Methyl-2-oxobutanoic acid + L-Glutamate (R01214, EC 2.6.1.42). Catalysed by branched-chain amino acid aminotransferase: NKF70_06560.
6) New starting compound: 2-Oxobutanoate => (S)-2-Aceto-2-hydroxybutanoate. Pyruvate + 2-Oxobutanoate <=> (S)-2-Aceto-2-hydroxybutanoate + CO2 (R08648, EC 2.2.1.6). Catalysed by acetolactate synthase I/II/III large subunit: NKF70_03860; acetolactate synthase I/III small subunit: ilvN.
7) (S)-2-Aceto-2-hydroxybutanoate <=> (R)-3-Hydroxy-3-methyl-2-oxopentanoate (R05069, EC 1.1.1.86). Catalysed by ketol-acid reductoisomerase: ilvC.
8) (R)-3-Hydroxy-3-methyl-2-oxopentanoate <=> (R)-2,3-Dihydroxy-3-methylpentanoate. (R)-2,3-Dihydroxy-3-methylpentanoate + NADP+ <=> (R)-3-Hydroxy-3-methyl-2-oxopentanoate + NADPH + H+ (R05068, EC 1.1.1.86). Catalysed by ketol-acid reductoisomerase: ilvC.
9) (R)-2,3-Dihydroxy-3-methylpentanoate => (S)-3-Methyl-2-oxopentanoic acid. (R)-2,3-Dihydroxy-3-methylpentanoate <=> (S)-3-Methyl-2-oxopentanoic acid + H2O (R05070, EC 4.2.1.9). Catalysed by dihydroxy-acid dehydratase: ilvD.
10) (S)-3-Methyl-2-oxopentanoic acid => L-Isoleucine. L-Isoleucine + 2-Oxoglutarate <=> (S)-3-Methyl-2-oxopentanoic acid + L-Glutamate (R02199, EC 2.6.1.42). Catalysed by branched-chain amino acid aminotransferase: NKF70_06560.

## Reaction sequence 2
1) Pyruvate => (R)-2-Methylmalate. Acetyl-CoA + Pyruvate + H2O <=> (R)-2-Methylmalate + CoA (R07399, EC 2.3.3.21). Catalysed by (R)-citramalate synthase: NKF70_08090.
2) (R)-2-Methylmalate => 2-Methylmaleate. (R)-2-Methylmalate <=> 2-Methylmaleate + H2O (R03896, EC 4.2.1.35). Catalysed by 3-isopropylmalate/(R)-2-methylmalate dehydratase large subunit: hacA (NKF70_06215); 3-isopropylmalate/(R)-2-methylmalate dehydratase small subunit: NKF70_06210.
3) 2-Methylmaleate => D-erythro-3-Methylmalate. 2-Methylmaleate + H2O <=> D-erythro-3-Methylmalate (R03898, EC 4.2.1.35). Catalysed by 3-isopropylmalate/(R)-2-methylmalate dehydratase large subunit: hacA; 3-isopropylmalate/(R)-2-methylmalate dehydratase small subunit: NKF70_06210.
4) D-erythro-3-Methylmalate => 2-Oxobutanoate. 2-Oxobutanoate + CO2 + NADH + H+ <=> D-erythro-3-Methylmalate + NAD+ (R00994, EC 1.1.1.85). Catalysed by 3-isopropylmalate dehydrogenase: NKF70_06205.

## Reaction sequence 3
1) 3-Methyl-2-oxobutanoic acid + Acetyl-CoA => alpha-Isopropylmalate. alpha-Isopropylmalate + CoA <=> Acetyl-CoA + 3-Methyl-2-oxobutanoic acid + H2O (R01213, EC 2.3.3.13). Catalysed by 2-isopropylmalate synthase: NKF70_06835.
2) alpha-Isopropylmalate <=> (2R,3S)-3-Isopropylmalate. alpha-Isopropylmalate <=> 2-Isopropylmaleate + H2O (R03968, EC 4.2.1.33). Catalysed by 3-isopropylmalate/(R)-2-methylmalate dehydratase large subunit: hacA; 3-isopropylmalate/(R)-2-methylmalate dehydratase small subunit: NKF70_06210. Then: (2R,3S)-3-Isopropylmalate <=> 2-Isopropylmaleate + H2O (R04001, EC 4.2.1.33). Catalysed by 3-isopropylmalate/(R)-2-methylmalate dehydratase large subunit: hacA; 3-isopropylmalate/(R)-2-methylmalate dehydratase small subunit: NKF70_06210.
3) (2R,3S)-3-Isopropylmalate => 4-Methyl-2-oxopentanoate. (2R,3S)-3-Isopropylmalate + NAD+ <=> (2S)-2-Isopropyl-3-oxosuccinate + NADH + H+ (R04426, EC 1.1.1.85). Catalysed by 3-isopropylmalate dehydrogenase: NKF70_06205. Then: 4-Methyl-2-oxopentanoate + CO2 <=> (2S)-2-Isopropyl-3-oxosuccinate (R01652). Non-enzymatic.

## Further reactions
  L-Leucine <=> 4-Methyl-2-oxopentanoate. L-Leucine + 2-Oxoglutarate <=> 4-Methyl-2-oxopentanoate + L-Glutamate (R01090, EC 2.6.1.42). Catalysed by branched-chain amino acid aminotransferase: NKF70_06560.

The pathway described above: Valine, leucine and isoleucine biosynthesis - Methanobacterium sp. ERen5
KEGG pathway meer00290
Class: Metabolism > Amino acid metabolism

## Modules complete in this genome
  Valine/isoleucine biosynthesis, pyruvate => valine / 2-oxobutanoate => isoleucine (M00019)
  Isoleucine biosynthesis, pyruvate => 2-oxobutanoate (M00535)
  Leucine biosynthesis, 2-oxoisovalerate => 2-oxoisocaproate (M00432)
